Pathway: Metabolic pathways - Cicer arietinum (chickpea) (part 8 of 12)
KEGG pathway cam01100
Organism: Cicer arietinum (chickpea) (Eukaryotes > Plants > Eudicots > Pea family)
Projected from a reference pathway through KEGG orthologs, so not all of it need apply to this organism.

## Further reactions
Methylmalonate <=> (R)-Methylmalonyl-CoA. Methylmalonate + CoA + ATP <=> (R)-Methylmalonyl-CoA + AMP + Diphosphate (R03383, EC 6.2.1.-). Catalysed by malonyl-CoA/methylmalonyl-CoA synthetase: 101497000, 101510623.
Propanoyl-CoA <=> 2-Methylacetoacetyl-CoA. Propanoyl-CoA + Acetyl-CoA <=> CoA + 2-Methylacetoacetyl-CoA (R00927, EC 2.3.1.16). Catalysed by acetyl-CoA acyltransferase 1: 101494207, 101499192, 101514461.
Propanoyl-CoA <=> Enzyme N6-(S-propyldihydrolipoyl)lysine. Propanoyl-CoA + Enzyme N6-(dihydrolipoyl)lysine <=> CoA + Enzyme N6-(S-propyldihydrolipoyl)lysine (R10998, EC 2.3.1.168). Catalysed by 2-oxoisovalerate dehydrogenase E2 component (dihydrolipoyl transacylase): 101490976.
2,5-Dichloro-4-oxohex-2-enedioate <=> 2,5-Dichloro-carboxymethylenebut-2-en-4-olide. 2,5-Dichloro-carboxymethylenebut-2-en-4-olide + H2O <=> 2,5-Dichloro-4-oxohex-2-enedioate (R06835, EC 3.1.1.45). Catalysed by carboxymethylenebutenolidase: 101488787.
L-Glutamate <=> L-Glutamine. L-Glutamine + H2O <=> L-Glutamate + Ammonia (R00256, EC 6.3.5.5). Catalysed by carbamoyl-phosphate synthase large subunit: 101495698; carbamoyl-phosphate synthase small subunit: 101502770.
2-Oxoglutaramate <=> 2-Oxoglutarate. 2-Oxoglutaramate + H2O <=> 2-Oxoglutarate + Ammonia (R00269, EC 3.5.1.3). Catalysed by omega-amidase: 101503211.
2-Oxoglutarate <=> L-Glutamate. 2 L-Glutamate + NAD+ <=> L-Glutamine + 2-Oxoglutarate + NADH + H+ (R00093, EC 1.4.1.14). Catalysed by glutamate synthase (NADH): 101509615.
L-Glutamate <=> (S)-1-Pyrroline-5-carboxylate. (S)-1-Pyrroline-5-carboxylate + NAD+ + 2 H2O <=> L-Glutamate + NADH + H+ (R00707, EC 1.2.1.88). Catalysed by 1-pyrroline-5-carboxylate dehydrogenase: 101490107.
2-Oxoglutarate <=> L-Glutamate. L-Glutamate + NAD+ + H2O <=> 2-Oxoglutarate + Ammonia + NADH + H+ (R00243, EC 1.4.1.3). Catalysed by glutamate dehydrogenase (NAD(P)+): 101490229, 101493573, 101498663, 101506382, 101510431.
Glyoxylate <=> Glycolate. Glycolate + NADP+ <=> Glyoxylate + NADPH + H+ (R00465, EC 1.1.1.79). Catalysed by glyoxylate/hydroxypyruvate reductase: 101492269, 101500702, 101509700; glyoxylate/succinic semialdehyde reductase: 101513225, 101513729.
(4R)-4-Hydroxy-2-oxoglutarate <=> L-erythro-4-Hydroxyglutamate. L-erythro-4-Hydroxyglutamate + 2-Oxoglutarate <=> (4R)-4-Hydroxy-2-oxoglutarate + L-Glutamate (R05052, EC 2.6.1.1). Catalysed by aspartate aminotransferase, chloroplastic: 101497409; aspartate aminotransferase, cytoplasmic: 101506203; aspartate aminotransferase, mitochondrial: 101504941.
L-erythro-4-Hydroxyglutamate <=> L-1-Pyrroline-3-hydroxy-5-carboxylate. L-1-Pyrroline-3-hydroxy-5-carboxylate + NAD+ + 2 H2O <=> L-erythro-4-Hydroxyglutamate + NADH + H+ (R04444, EC 1.2.1.88). Catalysed by 1-pyrroline-5-carboxylate dehydrogenase: 101490107.
L-erythro-4-Hydroxyglutamate <=> L-1-Pyrroline-3-hydroxy-5-carboxylate. L-1-Pyrroline-3-hydroxy-5-carboxylate + NADP+ + 2 H2O <=> L-erythro-4-Hydroxyglutamate + NADPH + H+ (R04445, EC 1.2.1.88). Catalysed by 1-pyrroline-5-carboxylate dehydrogenase: 101490107.
L-erythro-4-Hydroxyglutamate <=> L-4-Hydroxyglutamate semialdehyde. L-erythro-4-Hydroxyglutamate + NADH + H+ <=> L-4-Hydroxyglutamate semialdehyde + NAD+ + H2O (R05051, EC 1.2.1.88). Catalysed by 1-pyrroline-5-carboxylate dehydrogenase: 101490107.
L-Serine + Glyoxylate <=> Glycine + Hydroxypyruvate. L-Serine + Pyruvate <=> Hydroxypyruvate + L-Alanine (R00585, EC 2.6.1.51). Catalysed by alanine-glyoxylate transaminase / serine-glyoxylate transaminase / serine-pyruvate transaminase: 101491355, 101510661.
Pyridoxine <=> Pyridoxine phosphate. ATP + Pyridoxine <=> ADP + Pyridoxine phosphate (R01909, EC 2.7.1.35). Catalysed by pyridoxine kinase: 101490226.
Pyridoxine <=> Pyridoxine phosphate. Pyridoxine + Orthophosphate <=> Pyridoxine phosphate + H2O (R01911, EC 3.1.3.74). Catalysed by pyridoxal phosphate phosphatase PHOSPHO2: 101499083, 101501234, 101502077, 101502405, 101504848.
Glycine <=> L-Threonine. L-Threonine <=> Glycine + Acetaldehyde (R00751, EC 4.1.2.48). Catalysed by threonine aldolase: 101513360, 101515415.
Hydrogen cyanide + L-Cysteine <=> 3-Cyano-L-alanine. L-Cysteine + Hydrogen cyanide <=> Hydrogen sulfide + 3-Cyano-L-alanine (R03524, EC 4.4.1.9). Catalysed by L-3-cyanoalanine synthase/ cysteine synthase: 101512608.
3-Cyano-L-alanine <=> L-Aspartate. 3-Cyano-L-alanine + 2 H2O <=> L-Aspartate + Ammonia (R00486, EC 3.5.5.4). Catalysed by beta-cyano-L-alanine hydratase/nitrilase: 101500877.
Acetate <=> Acetyl adenylate. ATP + Acetate <=> Diphosphate + Acetyl adenylate (R00316, EC 6.2.1.1). Catalysed by acetyl-CoA synthetase: 101494555; acetate/butyrate---CoA ligase: 101508595.
Acetyl adenylate <=> Acetyl-CoA. Acetyl adenylate + CoA <=> AMP + Acetyl-CoA (R00236, EC 6.2.1.1). Catalysed by acetyl-CoA synthetase: 101494555; acetate/butyrate---CoA ligase: 101508595.
Acetaldehyde <=> Acetate. Acetaldehyde + NAD+ + H2O <=> Acetate + NADH + H+ (R00710, EC 1.2.1.3). Catalysed by aldehyde dehydrogenase (NAD+): 101490532, 101491914, 101492709, 101497113, 101505038, 101510937, 101511680, 101511819, 101515558; aldehyde dehydrogenase family 7 member A1: 101513733.
(R)-Lactate <=> Methylglyoxal. (R)-Lactate <=> Methylglyoxal + H2O (R09796, EC 4.2.1.130). Catalysed by D-lactate dehydratase: 101494485.
Pyruvate <=> (R)-Lactate. (R)-Lactate + 2 Ferricytochrome c <=> Pyruvate + 2 Ferrocytochrome c + 2 H+ (R00197, EC 1.1.2.4). Catalysed by D-lactate dehydrogenase (cytochrome): 101515089.
Acetyl phosphate <=> Acetate. Acetyl phosphate + H2O <=> Acetate + Orthophosphate (R00317, EC 3.6.1.7). Catalysed by acylphosphatase: 101512723.
Pyruvate <=> Acetyl-CoA. Pyruvate + CoA + NAD+ <=> Acetyl-CoA + CO2 + NADH + H+ (R00209, EC 1.2.1.104). Catalysed by pyruvate dehydrogenase E1 component subunit alpha: 101493141, 101497839, 101502752, 101514768; pyruvate dehydrogenase E1 component subunit beta: 101502417, 101507207; dihydrolipoyl dehydrogenase: 101489871, 101491485, 101506895; pyruvate dehydrogenase E2 component (dihydrolipoyllysine-residue acetyltransferase): 101488516, 101492264, 101502335, 101509180.
Pyruvate <=> (S)-Lactate. (S)-Lactate + NAD+ <=> Pyruvate + NADH + H+ (R00703, EC 1.1.1.27). Catalysed by L-lactate dehydrogenase: 101495118, 101498137.
Pyruvate <=> L-Cysteine. L-Cysteine + H2O <=> Hydrogen sulfide + Pyruvate + Ammonia (R00782, EC 4.4.1.13, 4.4.1.28). Catalysed by cysteine-S-conjugate beta-lyase: 101495762; L-cysteine desulfhydrase: 101489071, 101497392, 101500508.
L-Cystine <=> Thiocysteine. L-Cystine + H2O <=> Pyruvate + Ammonia + Thiocysteine (R02408, EC 4.4.1.13). Catalysed by cysteine-S-conjugate beta-lyase: 101495762.
L-Cysteate <=> 3-Sulfopyruvate. L-Cysteate + 2-Oxoglutarate <=> 3-Sulfopyruvate + L-Glutamate (R02433, EC 2.6.1.1). Catalysed by aspartate aminotransferase, chloroplastic: 101497409; aspartate aminotransferase, cytoplasmic: 101506203; aspartate aminotransferase, mitochondrial: 101504941.
Pyruvate <=> Mercaptopyruvate. Mercaptopyruvate + Thioredoxin <=> Hydrogen sulfide + Pyruvate + Thioredoxin disulfide (R03105, EC 2.8.1.2). Catalysed by thiosulfate/3-mercaptopyruvate sulfurtransferase: 101514195.
D-Cysteine <=> Pyruvate. D-Cysteine + H2O <=> Hydrogen sulfide + Ammonia + Pyruvate (R01874, EC 4.4.1.15). Catalysed by D-cysteine desulfhydrase: 101507199, 101514929.
3-Sulfinylpyruvate <=> 3-Sulfino-L-alanine. 3-Sulfino-L-alanine + 2-Oxoglutarate <=> 3-Sulfinylpyruvate + L-Glutamate (R02619, EC 2.6.1.1). Catalysed by aspartate aminotransferase, chloroplastic: 101497409; aspartate aminotransferase, cytoplasmic: 101506203; aspartate aminotransferase, mitochondrial: 101504941.
L-Cysteine + [Enzyme]-cysteine <=> [Enzyme]-S-sulfanylcysteine. [Enzyme]-cysteine + L-Cysteine <=> [Enzyme]-S-sulfanylcysteine + L-Alanine (R07460, EC 2.8.1.7). Catalysed by cysteine desulfurase: 101509367.
3-Sulfino-L-alanine <=> Hypotaurine. 3-Sulfino-L-alanine <=> Hypotaurine + CO2 (R02466, EC 4.1.1.15). Catalysed by glutamate decarboxylase: 101493333, 101507151, 101507582.
Taurine <=> L-Cysteate. L-Cysteate <=> Taurine + CO2 (R01682, EC 4.1.1.15). Catalysed by glutamate decarboxylase: 101493333, 101507151, 101507582.
Hypotaurine <=> Taurine. Hypotaurine + NADPH + H+ + Oxygen <=> Taurine + NADP+ + H2O (R12959, EC 1.8.1.-). Catalysed by dimethylaniline monooxygenase (N-oxide forming) / hypotaurine monooxygenase: 101494036, 101496839, 101509018.
Mercaptopyruvate <=> L-Cysteine. L-Cysteine + 2-Oxoglutarate <=> Mercaptopyruvate + Glutamate (R00896, EC 2.6.1.1). Catalysed by aspartate aminotransferase, chloroplastic: 101497409; aspartate aminotransferase, cytoplasmic: 101506203; aspartate aminotransferase, mitochondrial: 101504941.
Phosphoenolpyruvate <=> Pyruvate. Nucleoside triphosphate + Pyruvate <=> NDP + Phosphoenolpyruvate (R02320, EC 2.7.1.40). Catalysed by pyruvate kinase: 101488733, 101489730, 101496170, 101498888, 101501339, 101503841, 101509391, 101509508, 101509608, 101511963, 101512229, 101512861.
Oxaloacetate <=> L-Aspartate. L-Aspartate + H2O + Oxygen <=> Oxaloacetate + Ammonia + Hydrogen peroxide (R00357, EC 1.4.3.16). Catalysed by L-aspartate oxidase: 101500480.
Glyoxylate <=> Glycolate. Glycolate + NAD+ <=> Glyoxylate + NADH + H+ (R00717, EC 1.1.1.29). Catalysed by glycerate dehydrogenase: 101496862.
2-Oxoglutarate <=> Succinyl-CoA. 2-Oxoglutarate + CoA + NAD+ <=> Succinyl-CoA + CO2 + NADH + H+ (R08549, EC 1.2.1.105). Catalysed by 2-oxoglutarate dehydrogenase E1 component: 101492202, 101512380; dihydrolipoyl dehydrogenase: 101489871, 101491485, 101506895; 2-oxoglutarate dehydrogenase E2 component (dihydrolipoamide succinyltransferase): 101509571.
trans,trans-Farnesyl diphosphate <=> Squalene. 2 trans,trans-Farnesyl diphosphate + NADPH + H+ <=> Squalene + 2 Diphosphate + NADP+ (R06223, EC 2.5.1.21). Catalysed by farnesyl-diphosphate farnesyltransferase: 101494936.
trans,trans-Farnesyl diphosphate <=> Nerolidol. trans,trans-Farnesyl diphosphate + H2O <=> Nerolidol + Diphosphate (R08374, EC 4.2.3.48). Catalysed by (3S,6E)-nerolidol synthase: 101494917, 101495572, 101503644.
Lanosterol <=> 4,4-Dimethyl-5alpha-cholesta-8,14,24-trien-3beta-ol. Lanosterol + 6 Reduced ferredoxin + 6 H+ + 3 Oxygen <=> 4,4-Dimethyl-5alpha-cholesta-8,14,24-trien-3beta-ol + Formate + 6 Oxidized ferredoxin + 4 H2O (R12323, EC 1.14.15.36). Catalysed by sterol 14alpha-demethylase: 101504867.
Zymosterol <=> 5alpha-Cholesta-7,24-dien-3beta-ol (R04804, EC 5.3.3.5). Catalysed by cholestenol Delta-isomerase: 101505961.
Desmosterol <=> Cholesterol. Cholesterol + NADP+ <=> Desmosterol + H+ + NADPH (R01457, EC 1.3.1.72). Catalysed by Delta24-sterol reductase: 101507942.
7-Dehydrodesmosterol <=> 7-Dehydrocholesterol. 7-Dehydrodesmosterol + NADPH + H+ <=> 7-Dehydrocholesterol + NADP+ (R07507, EC 1.3.1.72). Catalysed by Delta24-sterol reductase: 101507942.
Lathosterol <=> 5alpha-Cholesta-7,24-dien-3beta-ol. Lathosterol + NADP+ <=> 5alpha-Cholesta-7,24-dien-3beta-ol + NADPH + H+ (R05703, EC 1.3.1.72). Catalysed by Delta24-sterol reductase: 101507942.
2-Methylpropanoyl-CoA <=> 2-Methylprop-2-enoyl-CoA. 2-Methylpropanoyl-CoA + Acceptor <=> 2-Methylprop-2-enoyl-CoA + Reduced acceptor (R02661, EC 1.3.8.7). Catalysed by acyl-CoA dehydrogenase: 101506672.
2-Methylprop-2-enoyl-CoA <=> (S)-3-Hydroxyisobutyryl-CoA. 2-Methylprop-2-enoyl-CoA + H2O <=> (S)-3-Hydroxyisobutyryl-CoA (R04224, EC 4.2.1.17). Catalysed by enoyl-CoA hydratase: 101501633.
(S)-3-Hydroxyisobutyryl-CoA <=> (S)-3-Hydroxyisobutyrate. (S)-3-Hydroxyisobutyryl-CoA + H2O <=> CoA + (S)-3-Hydroxyisobutyrate (R05064, EC 3.1.2.4). Catalysed by 3-hydroxyisobutyryl-CoA hydrolase: 101491368, 101498073, 101502291, 101503131, 101507714.
(S)-3-Hydroxyisobutyrate <=> (S)-Methylmalonate semialdehyde. (S)-3-Hydroxyisobutyrate + NAD+ <=> (S)-Methylmalonate semialdehyde + NADH + H+ (R05066, EC 1.1.1.31). Catalysed by 3-hydroxyisobutyrate dehydrogenase: 101513071, 101515782; 3-hydroxyisobutyrate/3-hydroxypropionate dehydrogenase: 101500780.
(S)-Methylmalonate semialdehyde <=> Propanoyl-CoA. (S)-Methylmalonate semialdehyde + CoA + NAD+ <=> Propanoyl-CoA + CO2 + NADH + H+ (R00935, EC 1.2.1.27). Catalysed by malonate-semialdehyde dehydrogenase (acetylating) / methylmalonate-semialdehyde dehydrogenase: 101490310.
(S)-Methylmalonate semialdehyde <=> Methylmalonate. (S)-Methylmalonate semialdehyde + NAD+ + H2O <=> Methylmalonate + NADH + H+ (R03869, EC 1.2.1.3). Catalysed by aldehyde dehydrogenase (NAD+): 101490532, 101491914, 101492709, 101497113, 101505038, 101510937, 101511680, 101511819, 101515558; aldehyde dehydrogenase family 7 member A1: 101513733.
2-Methylpropanoyl-CoA <=> [Dihydrolipoyllysine-residue (2-methylpropanoyl)transferase] S-(2-methylpropanoyl)dihydrolipoyllysine. 2-Methylpropanoyl-CoA + Enzyme N6-(dihydrolipoyl)lysine <=> CoA + [Dihydrolipoyllysine-residue (2-methylpropanoyl)transferase] S-(2-methylpropanoyl)dihydrolipoyllysine (R02662, EC 2.3.1.168). Catalysed by 2-oxoisovalerate dehydrogenase E2 component (dihydrolipoyl transacylase): 101490976.
(9Z,12Z,15Z)-Octadecatrienoic acid <=> Phosphatidylcholine. Phosphatidylcholine + H2O <=> 1-Acyl-sn-glycero-3-phosphocholine + (9Z,12Z,15Z)-Octadecatrienoic acid (R07859, EC 3.1.1.4). Catalysed by secretory phospholipase A2: 101508624, 105852244; TAG lipase / steryl ester hydrolase / phospholipase A2 / LPA acyltransferase: 101509590, 101513886.
Phosphatidylcholine <=> Phosphatidate. Phosphatidylcholine + H2O <=> Phosphatidate + Choline (R01310, EC 3.1.4.4). Catalysed by phospholipase D3/4: 101513705.
(9Z,12Z,15Z)-Octadecatrienoic acid <=> Phosphatidylcholine. Phosphatidylcholine + H2O <=> 2-Acyl-sn-glycero-3-phosphocholine + (9Z,12Z,15Z)-Octadecatrienoic acid (R07860, EC 3.1.1.32). Catalysed by phospholipase A1: 101496399, 101508836; phospholipase A1: 101488841, 101504088.
Phenylpyruvate <=> 2-Hydroxyphenylacetate. Phenylpyruvate + Oxygen <=> 2-Hydroxyphenylacetate + CO2 (R01372, EC 1.13.11.27). Catalysed by 4-hydroxyphenylpyruvate dioxygenase: 101503806.
Phenylpyruvate <=> 2-Hydroxy-3-phenylpropenoate (R01378, EC 5.3.2.1). Catalysed by phenylpyruvate tautomerase: 101503432, 101506823, 101509336.
2-Phenylacetamide <=> Phenylacetic acid. 2-Phenylacetamide + H2O <=> Phenylacetic acid + Ammonia (R02540, EC 3.5.1.4). Catalysed by amidase: 101501513, 101505532, 101505579.
3-Fumarylpyruvate <=> Fumarate + Pyruvate. 3-Fumarylpyruvate + H2O <=> Fumarate + Pyruvate (R01085, EC 3.7.1.5). Catalysed by acylpyruvate hydrolase: 101491289.
L-Phenylalanine <=> Phenethylamine. L-Phenylalanine <=> Phenethylamine + CO2 (R00699, EC 4.1.1.28). Catalysed by aromatic-L-amino-acid/L-tryptophan decarboxylase: 101505513, 101515494.
L-Tyrosine + 3,4-Dihydroxy-L-phenylalanine <=> Dopaquinone. 3,4-Dihydroxy-L-phenylalanine + L-Tyrosine + Oxygen <=> Dopaquinone + 3,4-Dihydroxy-L-phenylalanine + H2O (R02078, EC 1.10.3.1). Catalysed by polyphenol oxidase: 101512236.
3-(4-Hydroxyphenyl)pyruvate <=> 2-Hydroxy-3-(4-hydroxyphenyl)propenoate (R03342, EC 5.3.2.1). Catalysed by phenylpyruvate tautomerase: 101503432, 101506823, 101509336.
Mandelonitrile <=> Hydrogen cyanide. Mandelonitrile <=> Hydrogen cyanide + Benzaldehyde (R01767, EC 4.1.2.10). Catalysed by (R)-mandelonitrile lyase: 101508164.
Mandelonitrile <=> Prunasin. Prunasin + H2O <=> Mandelonitrile + D-Glucose (R02558, EC 3.2.1.21). Catalysed by beta-glucosidase: 101488394, 101488720, 101490630, 101491385, 101491699, 101492014, 101492350, 101492683, 101497475, 101500576, 101501237, 101501627, Bglc-2 (101501940), 101503713, 101503882, 101506028, 101506664, 101507775, 101509435, 101511695, 101512862, 101513528, 101514443, 101514769, 101515176, 101515322, 105851087; beta-glucosidase: 101494644, 101495037, 101507341, 101507649, 101510720, 101513999, 101514797, 113785395; beta-glucosidase: 101490358, 101492242, 101501316, 101510414.
Prunasin <=> Amygdalin. Prunasin + D-Glucose <=> Amygdalin + H2O (R02985, EC 3.2.1.21). Catalysed by beta-glucosidase: 101488394, 101488720, 101490630, 101491385, 101491699, 101492014, 101492350, 101492683, 101497475, 101500576, 101501237, 101501627, Bglc-2, 101503713, 101503882, 101506028, 101506664, 101507775, 101509435, 101511695, 101512862, 101513528, 101514443, 101514769, 101515176, 101515322, 105851087; beta-glucosidase: 101494644, 101495037, 101507341, 101507649, 101510720, 101513999, 101514797, 113785395; beta-glucosidase: 101490358, 101492242, 101501316, 101510414.
Caffeate <=> Caffeoyl-CoA. ATP + Caffeate + CoA <=> AMP + Diphosphate + Caffeoyl-CoA (R01943, EC 6.2.1.12). Catalysed by 4-coumarate--CoA ligase: 101490844, 101491610, 101494053, 101497059, 101500143, 101500547, 101501443, 101502718, 101509548, 101514356.
Caffeoyl-CoA <=> Eriodictyol chalcone. Caffeoyl-CoA + 3 Malonyl-CoA <=> Eriodictyol chalcone + 4 CoA + 3 CO2 (R07988, EC 2.3.1.74). Catalysed by chalcone synthase: 101489106, 101503025, CHS, 101513808, 101514543, 105852659.
Eriodictyol <=> Taxifolin. Eriodictyol + 2-Oxoglutarate + Oxygen <=> Taxifolin + Succinate + CO2 (R03640, EC 1.14.11.9). Catalysed by naringenin 3-dioxygenase: 101492596, 101492925, 101501974.
Taxifolin <=> Quercetin. Taxifolin + 2-Oxoglutarate + Oxygen <=> Quercetin + Succinate + CO2 + H2O (R02160, EC 1.14.20.6). Catalysed by flavonol synthase: 101504604, 101509377.
Isoquercitrin <=> Rutin. Isoquercitrin + UDP-L-rhamnose <=> Rutin + UDP (R04900, EC 2.4.1.159). Catalysed by flavonol-3-O-glucoside L-rhamnosyltransferase: UGT79A5 (101512184).
Quercetin <=> Isoquercitrin. Isoquercitrin + H2O <=> Quercetin + beta-D-Glucose (R13065, EC 3.2.1.21). Catalysed by beta-glucosidase: 101494644, 101495037, 101507341, 101507649, 101510720, 101513999, 101514797, 113785395; beta-glucosidase: 101490358, 101492242, 101501316, 101510414.
Taxifolin <=> Dihydrokaempferol. Dihydrokaempferol + [Reduced NADPH---hemoprotein reductase] + Oxygen <=> Taxifolin + [Oxidized NADPH---hemoprotein reductase] + H2O (R03124, EC 1.14.14.82). Catalysed by flavonoid 3'-monooxygenase: 101507543, 101510693.
Dihydrokaempferol <=> cis-3,4-Leucopelargonidin. cis-3,4-Leucopelargonidin + 2-Oxoglutarate + Oxygen <=> Dihydrokaempferol + Succinate + CO2 + H2O (R06540, EC 1.14.20.4). Catalysed by anthocyanidin synthase: 101511289.
Caffeate <=> Ferulate. S-Adenosyl-L-methionine + Caffeate <=> S-Adenosyl-L-homocysteine + Ferulate (R03366, EC 2.1.1.68). Catalysed by caffeic acid 3-O-methyltransferase / acetylserotonin O-methyltransferase / flavone 3'-O-methyltransferase: 101489645, 101499314, 101499972.
Ferulate <=> Feruloyl-CoA. ATP + Ferulate + CoA <=> AMP + Diphosphate + Feruloyl-CoA (R02194, EC 6.2.1.12). Catalysed by 4-coumarate--CoA ligase: 101490844, 101491610, 101494053, 101497059, 101500143, 101500547, 101501443, 101502718, 101509548, 101514356.
5-Hydroxyferuloyl-CoA <=> 5-Hydroxyconiferaldehyde. 5-Hydroxyferuloyl-CoA + NADPH + H+ <=> 5-Hydroxyconiferaldehyde + CoA + NADP+ (R06569, EC 1.2.1.44). Catalysed by cinnamoyl-CoA reductase: 101489660, 101497779.
5-Hydroxyferuloyl-CoA <=> Sinapoyl-CoA. 5-Hydroxyferuloyl-CoA + S-Adenosyl-L-methionine <=> Sinapoyl-CoA + S-Adenosyl-L-homocysteine (R06578, EC 2.1.1.104). Catalysed by caffeoyl-CoA O-methyltransferase: 101497099, 101500474, 101501346, 101508155, 101511458.
Sinapoyl-CoA <=> Sinapoyl aldehyde. Sinapoyl aldehyde + CoA + NADP+ <=> Sinapoyl-CoA + NADPH + H+ (R02220, EC 1.2.1.44). Catalysed by cinnamoyl-CoA reductase: 101489660, 101497779.
Ferulate <=> 5-Hydroxyferulic acid. Ferulate + NADPH + H+ + Oxygen <=> 5-Hydroxyferulic acid + NADP+ + H2O (R07440, EC 1.14.13.-). Catalysed by ferulate-5-hydroxylase: 101491312, 101512776.
5-Hydroxyferulic acid <=> Sinapate. S-Adenosyl-L-methionine + 5-Hydroxyferulic acid <=> S-Adenosyl-L-homocysteine + Sinapate (R02379, EC 2.1.1.68). Catalysed by caffeic acid 3-O-methyltransferase / acetylserotonin O-methyltransferase / flavone 3'-O-methyltransferase: 101489645, 101499314, 101499972.
Sinapate <=> Sinapoyl-CoA. ATP + Sinapate + CoA <=> AMP + Diphosphate + Sinapoyl-CoA (R02221, EC 6.2.1.12). Catalysed by 4-coumarate--CoA ligase: 101490844, 101491610, 101494053, 101497059, 101500143, 101500547, 101501443, 101502718, 101509548, 101514356.
5-Hydroxyferulic acid <=> 5-Hydroxyferuloyl-CoA. 5-Hydroxyferulic acid + CoA + ATP <=> 5-Hydroxyferuloyl-CoA + AMP + Diphosphate (R06583, EC 6.2.1.12). Catalysed by 4-coumarate--CoA ligase: 101490844, 101491610, 101494053, 101497059, 101500143, 101500547, 101501443, 101502718, 101509548, 101514356.
4-Coumaryl alcohol <=> p-Hydroxyphenyl lignin (R04007, EC 1.11.1.7). Catalysed by peroxidase: 101488447, 101488651, 101489236, 101489909, 101490245, 101491218, 101491463, 101492294, 101492428, 101492647, 101493351, 101493509, 101493935, 101494255, 101494541, 101495715, 101496110, 101496376, 101496770, 101497448, 101497891, 101498308, 101498384, 101498468, 101499171, 101499262, 101499357, 101499424, 101500247, 101500399, 101500560, 101500561, 101500893, 101500894, 101501013, 101501032, 101501223, 101501276, 101502012, 101502197, 101502840, 101503003, 101503097, 101504738, 101504752, 101505702, 101506026, 101506472, 101508237, 101508646, 101509139, 101509487, 101510290, 101510308, 101510425, 101510993, 101511017, 101511060, 101511809, 101512377, 101512456, 101512726, 101513054, 101513640, 101513657, 101513670, 101513984, 101514001, 101514192, 101514270, 101514325, 101514349, 101514640, 105851861, 105851877, 140918639; peroxiredoxin 6: 101498199, 101507526.
5-O-Caffeoylshikimic acid <=> Caffeate. 5-O-Caffeoylshikimic acid + H2O <=> Caffeate + Shikimate (R10701, EC 3.1.1.-). Catalysed by caffeoylshikimate esterase: 101490223, 101497855, 101498797, 101499452, 101506737, 101510635, 101514116.
Coniferyl alcohol <=> Guaiacyl lignin (R02596, EC 1.11.1.7). Catalysed by peroxidase: 101488447, 101488651, 101489236, 101489909, 101490245, 101491218, 101491463, 101492294, 101492428, 101492647, 101493351, 101493509, 101493935, 101494255, 101494541, 101495715, 101496110, 101496376, 101496770, 101497448, 101497891, 101498308, 101498384, 101498468, 101499171, 101499262, 101499357, 101499424, 101500247, 101500399, 101500560, 101500561, 101500893, 101500894, 101501013, 101501032, 101501223, 101501276, 101502012, 101502197, 101502840, 101503003, 101503097, 101504738, 101504752, 101505702, 101506026, 101506472, 101508237, 101508646, 101509139, 101509487, 101510290, 101510308, 101510425, 101510993, 101511017, 101511060, 101511809, 101512377, 101512456, 101512726, 101513054, 101513640, 101513657, 101513670, 101513984, 101514001, 101514192, 101514270, 101514325, 101514349, 101514640, 105851861, 105851877, 140918639; peroxiredoxin 6: 101498199, 101507526.
Sinapyl alcohol <=> Syringyl lignin (R03919, EC 1.11.1.7). Catalysed by peroxidase: 101488447, 101488651, 101489236, 101489909, 101490245, 101491218, 101491463, 101492294, 101492428, 101492647, 101493351, 101493509, 101493935, 101494255, 101494541, 101495715, 101496110, 101496376, 101496770, 101497448, 101497891, 101498308, 101498384, 101498468, 101499171, 101499262, 101499357, 101499424, 101500247, 101500399, 101500560, 101500561, 101500893, 101500894, 101501013, 101501032, 101501223, 101501276, 101502012, 101502197, 101502840, 101503003, 101503097, 101504738, 101504752, 101505702, 101506026, 101506472, 101508237, 101508646, 101509139, 101509487, 101510290, 101510308, 101510425, 101510993, 101511017, 101511060, 101511809, 101512377, 101512456, 101512726, 101513054, 101513640, 101513657, 101513670, 101513984, 101514001, 101514192, 101514270, 101514325, 101514349, 101514640, 105851861, 105851877, 140918639; peroxiredoxin 6: 101498199, 101507526.
2,3-Bisphospho-D-glycerate <=> 2-Phospho-D-glycerate. 2,3-Bisphospho-D-glycerate + H2O <=> 2-Phospho-D-glycerate + Orthophosphate (R09532, EC 3.1.3.80). Catalysed by multiple inositol-polyphosphate phosphatase / 2,3-bisphosphoglycerate 3-phosphatase: 101507608.
D-Fructose 6-phosphate <=> D-Fructose 1,6-bisphosphate. Diphosphate + D-Fructose 6-phosphate <=> Orthophosphate + D-Fructose 1,6-bisphosphate (R00764, EC 2.7.1.90). Catalysed by diphosphate-dependent phosphofructokinase: 101491165, 101493953, 101514175.
D-Ribulose 5-phosphate <=> D-Ribulose. ATP + D-Ribulose <=> ADP + D-Ribulose 5-phosphate (R01526, EC 2.7.1.47). Catalysed by D-ribulokinase: 101515046; D-ribulokinase: 101492915.
GTP <=> GMP. GTP + H2O <=> GMP + Diphosphate (R00426, EC 3.6.1.9). Catalysed by ectonucleotide pyrophosphatase/phosphodiesterase family member 1/3: 101507998, 105852243.
GMP <=> GDP. GDP + H2O <=> GMP + Orthophosphate (R00328, EC 3.6.1.5). Catalysed by apyrase: 101497346; apyrase: 101494121, 101498578, 101499461.
GDP <=> GTP. GTP + H2O <=> GDP + Orthophosphate (R00335, EC 3.6.1.5). Catalysed by apyrase: 101497346; apyrase: 101494121, 101498578, 101499461.
GTP <=> Guanosine 3'-diphosphate 5'-triphosphate. ATP + GTP <=> AMP + Guanosine 3'-diphosphate 5'-triphosphate (R00429, EC 2.7.6.5). Catalysed by GTP pyrophosphokinase: 101491961, 101510520, 101511084.
GDP <=> GTP. GTP + Pyruvate <=> GDP + Phosphoenolpyruvate (R00430, EC 2.7.1.40). Catalysed by pyruvate kinase: 101488733, 101489730, 101496170, 101498888, 101501339, 101503841, 101509391, 101509508, 101509608, 101511963, 101512229, 101512861.
GTP <=> 3',5'-Cyclic GMP. GTP <=> 3',5'-Cyclic GMP + Diphosphate (R00434, EC 4.6.1.2). Catalysed by leucine-rich repeat receptor-like protein kinase PEPR: 101488554, 101491339.
Guanine <=> GMP. GMP + Diphosphate <=> Guanine + 5-Phospho-alpha-D-ribose 1-diphosphate (R01229, EC 2.4.2.8). Catalysed by hypoxanthine phosphoribosyltransferase: 101506295.
Xanthine <=> Xanthosine 5'-phosphate. Xanthosine 5'-phosphate + Diphosphate <=> Xanthine + 5-Phospho-alpha-D-ribose 1-diphosphate (R02142, EC 2.4.2.8). Catalysed by hypoxanthine phosphoribosyltransferase: 101506295.
Xanthosine 5'-phosphate <=> Xanthosine. Xanthosine 5'-phosphate + H2O <=> Xanthosine + Orthophosphate (R02719, EC 3.1.3.5). Catalysed by 5'/3'-nucleotidase: 101488224, 101493738, 101511091.
1,7-Dimethylxanthine <=> 1,7-Dimethyluric acid. 1,7-Dimethylxanthine + Oxygen + H2O <=> 1,7-Dimethyluric acid + Hydrogen peroxide (R07977, EC 1.17.3.2). Catalysed by xanthine dehydrogenase/oxidase: 101495267.
dGTP <=> dGMP. dGTP + H2O <=> dGMP + Diphosphate (R01855, EC 3.6.1.-). Catalysed by XTP/dITP diphosphohydrolase: 101515663.
Deoxyguanosine <=> dGMP. dGMP + H2O <=> Deoxyguanosine + Orthophosphate (R01968, EC 3.1.3.5, 3.1.3.89). Catalysed by 5'/3'-nucleotidase: 101488224, 101493738, 101511091; 5'-deoxynucleotidase: 101496043, 101499926.
Dihydrofolate <=> Folate. Dihydrofolate + NAD+ <=> Folate + NADH + H+ (R02235, EC 1.5.1.3). Catalysed by dihydrofolate reductase / thymidylate synthase: 101489312, 101514182.
Folate <=> Tetrahydrofolate. Tetrahydrofolate + 2 NAD+ <=> Folate + 2 NADH + 2 H+ (R00937, EC 1.5.1.3). Catalysed by dihydrofolate reductase / thymidylate synthase: 101489312, 101514182.
Tetrahydrofolate <=> 10-Formyltetrahydrofolate. 10-Formyltetrahydrofolate + H2O <=> Formate + Tetrahydrofolate (R00944, EC 3.5.1.10). Catalysed by formyltetrahydrofolate deformylase: 101498019, 101505944, 101514651.
Folinic acid <=> 5,10-Methenyltetrahydrofolate. ATP + Folinic acid + H+ <=> ADP + Orthophosphate + 5,10-Methenyltetrahydrofolate (R02301, EC 6.3.3.2). Catalysed by 5-formyltetrahydrofolate cyclo-ligase: 101493589, 101497587.
Tetrahydrofolate <=> 10-Formyltetrahydrofolate. L-Methionyl-tRNA + 10-Formyltetrahydrofolate <=> Tetrahydrofolate + N-Formylmethionyl-tRNA (R03940, EC 2.1.2.9). Catalysed by methionyl-tRNA formyltransferase: 101511505.
Tetrahydrofolate <=> 5,10-Methenyltetrahydrofolate. 5'-Phosphoribosylglycinamide + 5,10-Methenyltetrahydrofolate + H2O <=> 5'-Phosphoribosyl-N-formylglycinamide + Tetrahydrofolate (R04326, EC 2.1.2.2). Catalysed by phosphoribosylglycinamide formyltransferase: 101500851, 101509497.
Folate <=> Tetrahydrofolate. Tetrahydrofolate + 2 NADP+ <=> Folate + 2 NADPH + 2 H+ (R00940, EC 1.5.1.3). Catalysed by dihydrofolate reductase / thymidylate synthase: 101489312, 101514182.
Dihydrofolate <=> Folate. Dihydrofolate + NADP+ <=> Folate + NADPH + H+ (R02236, EC 1.5.1.3). Catalysed by dihydrofolate reductase / thymidylate synthase: 101489312, 101514182.
Methanethiol <=> Hydrogen sulfide. Methanethiol + Oxygen + H2O <=> Hydrogen sulfide + Formaldehyde + Hydrogen peroxide (R01851, EC 1.8.3.4). Catalysed by methanethiol oxidase: 101493856.
Thiosulfate <=> Sulfite. Thiosulfate + Cyanide ion <=> Sulfite + Thiocyanate (R01931, EC 2.8.1.1). Catalysed by thiosulfate/3-mercaptopyruvate sulfurtransferase: 101514195.
Sulfate <=> Adenylyl sulfate. ADP + Sulfate <=> Orthophosphate + Adenylyl sulfate (R00530, EC 2.7.7.5). Catalysed by sulfate adenylyltransferase (ADP) / adenylylsulfatase: 101500605.
ADP <=> AMP. ADP + H2O <=> AMP + Orthophosphate (R00122, EC 3.6.1.5). Catalysed by apyrase: 101497346; apyrase: 101494121, 101498578, 101499461.
AMP <=> Adenosine. ATP + Adenosine <=> ADP + AMP (R00185, EC 2.7.1.20). Catalysed by adenosine kinase: 101508227.
AMP <=> Adenine. AMP + Diphosphate <=> Adenine + 5-Phospho-alpha-D-ribose 1-diphosphate (R00190, EC 2.4.2.7). Catalysed by adenine phosphoribosyltransferase: 101496925, 101499678, 101501072, 101502360.
ATP <=> AMP. ATP + H2O <=> AMP + Diphosphate (R00087, EC 3.6.1.9). Catalysed by ectonucleotide pyrophosphatase/phosphodiesterase family member 1/3: 101507998, 105852243.
dATP <=> dADP. dATP + Pyruvate <=> dADP + Phosphoenolpyruvate (R01138, EC 2.7.1.40). Catalysed by pyruvate kinase: 101488733, 101489730, 101496170, 101498888, 101501339, 101503841, 101509391, 101509508, 101509608, 101511963, 101512229, 101512861.
dADP <=> dAMP. ATP + dAMP <=> ADP + dADP (R01547, EC 2.7.4.3). Catalysed by adenylate kinase: 101490478, 101491838, 101496370, 101509210, 101510129, 101513480; adenylate kinase: 101494405, 101509100.
dAMP <=> Deoxyadenosine. dAMP + H2O <=> Deoxyadenosine + Orthophosphate (R02088, EC 3.1.3.5, 3.1.3.89). Catalysed by 5'/3'-nucleotidase: 101488224, 101493738, 101511091; 5'-deoxynucleotidase: 101496043, 101499926.
Sulfate <=> Adenylyl sulfate. Adenylyl sulfate + H2O <=> AMP + Sulfate (R00531, EC 3.6.2.1). Catalysed by sulfate adenylyltransferase (ADP) / adenylylsulfatase: 101500605.
Sulfite <=> Sulfate. Sulfite + Oxygen + H2O <=> Sulfate + Hydrogen peroxide (R00533, EC 1.8.3.1). Catalysed by sulfite oxidase: 101504772, 101505392.
S-Sulfanylglutathione <=> Sulfite. S-Sulfanylglutathione + Oxygen + H2O <=> Glutathione + Sulfite (R08678, EC 1.13.11.18). Catalysed by sulfur dioxygenase: 101498546.
L-Methionine <=> Methanethiol. L-Methionine + H2O <=> Methanethiol + Ammonia + 2-Oxobutanoate (R00654, EC 4.4.1.11). Catalysed by methionine-gamma-lyase: 101492525, 101510719.
L-Methionine <=> 4-Methylthio-2-oxobutanoic acid. L-Methionine + Indolepyruvate <=> 4-Methylthio-2-oxobutanoic acid + L-Tryptophan (R12055, EC 2.6.1.-). Catalysed by aromatic aminotransferase: 101496134.
